ISOBILE-BIOSYN in an organism or community that the file does not name
Subsystem of filtered-Reactions.tbl (DriesClose/Validation-PaRMMoSaHN), a genome-scale metabolic model of an organism or community that the file does not name. It holds 8 reactions and 4 genes.

1. 3alpha-Hydroxy-5beta-cholanate:NAD+ oxidoreductase (rxn02890_c0), EC 1.1.1.52
   NAD + Lithocholate ⇌ H+ + NADH + 3-Oxo-5beta-cholanate  (cytosol)
   Genes: KDHFCO_01795 or KDHFCO_08510
   KEGG R04139; MetaNetX MNXR108682

2. lithocholate dehydrogenase (rxn23106_c0), EC 1.1.1.392
   NADP + Lithocholate ⇌ H+ + NADPH + 3-Oxo-5beta-cholanate  (cytosol)
   Genes: KDHFCO_09250

3. 3beta-hydroxycholanate 3-dehydrogenase (NAD+) forming isoLCA (rxn41954_c0), EC 1.1.1.357
   NAD + Isolithocholate ⇌ H+ + NADH + 3-Oxo-5beta-cholanate  (cytosol)
   Genes: KDHFCO_09150

4. 3beta-hydroxycholanate 3-dehydrogenase (NADP+) forming isoLCA (rxn42689_c0), EC 1.1.1.357
   NADP + Isolithocholate ⇌ H+ + NADPH + 3-Oxo-5beta-cholanate  (cytosol)
   Genes: KDHFCO_09150

5. 3beta-hydroxycholanate 3-dehydrogenase (NAD+) forming isoDCA (rxn42927_c0), EC 1.1.1.357
   NAD + 3beta,12alpha-dihydroxy-5beta-cholan-24-oate ⇌ H+ + NADH + (5beta,12alpha)-12-hydroxy-3-oxocholan-24-oate  (cytosol)
   Genes: KDHFCO_09150

6. 3alpha-hydroxycholanate dehydrogenase (NADP+) utilizing DCA (rxn44816_c0), EC 1.1.1.392
   NADP + Deoxycholate ⇌ H+ + NADPH + (5beta,12alpha)-12-hydroxy-3-oxocholan-24-oate  (cytosol)
   Genes: KDHFCO_09250

7. 3alpha-hydroxycholanate dehydrogenase (NAD+) utilizing DCA (rxn45097_c0)
   NAD + Deoxycholate ⇌ H+ + NADH + (5beta,12alpha)-12-hydroxy-3-oxocholan-24-oate  (cytosol)
   Genes: KDHFCO_01795 or KDHFCO_08510

8. 3beta-hydroxycholanate 3-dehydrogenase (NADP+) forming isoDCA (rxn48035_c0), EC 1.1.1.357
   NADP + 3beta,12alpha-dihydroxy-5beta-cholan-24-oate ⇌ H+ + NADPH + (5beta,12alpha)-12-hydroxy-3-oxocholan-24-oate  (cytosol)
   Genes: KDHFCO_09150

Genes: KDHFCO_01795, KDHFCO_08510, KDHFCO_09250, KDHFCO_09150